Fructose and mannose metabolism - Cyanobacterium sp. IPPAS B-1200
KEGG pathway cyr00051
Organism: Cyanobacterium sp. IPPAS B-1200 (Prokaryotes > Bacteria > Cyanobacteriota > Cyanobacterium)
The steps and any description are KEGG's general ones. This genome's genes are matched to them by orthology.
Only part of this genome's gene assignments is listed here.
Class: Metabolism > Carbohydrate metabolism

Reactions
- D-Fructose 1,6-bisphosphate => D-Fructose 6-phosphate. D-Fructose 1,6-bisphosphate + H2O <=> D-Fructose 6-phosphate + Orthophosphate (R00762, EC 3.1.3.11). Catalysed by fructose-1,6-bisphosphatase I: fbp (A5482_004850); fructose-1,6-bisphosphatase II / sedoheptulose-1,7-bisphosphatase: glpX (A5482_006670).
- D-Fructose 1,6-bisphosphate <=> D-Glyceraldehyde 3-phosphate. D-Fructose 1,6-bisphosphate <=> Glycerone phosphate + D-Glyceraldehyde 3-phosphate (R01068, EC 4.1.2.13). Catalysed by fructose-bisphosphate aldolase, class II: fba (A5482_012105).
- D-Glyceraldehyde 3-phosphate <=> Glycerone phosphate (R01015, EC 5.3.1.1). Catalysed by triosephosphate isomerase (TIM): tpiA (A5482_006290).
- D-Fructose 1-phosphate <=> Glycerone phosphate + D-Glyceraldehyde (R02568, EC 4.1.2.13). Catalysed by fructose-bisphosphate aldolase, class II: fba.
